Exchange and demand reactions in an organism or community that the file does not name
Subsystem of GCF_020709315.1 (pascalaldo/bigg_models_data), a genome-scale metabolic model of an organism or community that the file does not name. It holds 4 reactions.

Boundary reactions, extracellular space, both ways: 5-Dehydro-D-gluconate; Propanoyl phosphate.

Boundary reactions, cytosol, leaves the system: 5-Methylthio-5-deoxy-D-ribulose 1-phosphate; Siroheme.